AGORA2 Bacillus cereus VDM053: Vitamin B6 metabolism
Organism: Bacillus cereus VDM053
10 reactions and 11 genes.

1. Erythrose 4-phosphate dehydrogenase, EC 1.2.1.72
   D-Erythrose 4-phosphate + Water + Nicotinamide adenine dinucleotide ⇌ 4-Phospho-D-erythronate + 2 proton + Nicotinamide adenine dinucleotide - reduced  (cytosol)
   Genes: 1053249.3.5843.peg
   MetaNetX MNXR1822

2. Erythronate 4-phosphate (4per) dehydrogenase, EC 1.1.1.290
   4-Phospho-D-erythronate + Nicotinamide adenine dinucleotide ⇌ proton + Nicotinamide adenine dinucleotide - reduced + 2-Oxo-3-hydroxy-4-phosphobutanoate  (cytosol)
   Genes: 1053249.3.3505_4.peg
   MetaNetX MNXR4160

3. O-Phospho-4-hydroxy-L-threonine:2-oxoglutarate aminotransferase, EC 2.6.1.52
   L-glutamate + 2-Oxo-3-hydroxy-4-phosphobutanoate ⇌ 2-Oxoglutarate + O-Phospho-4-hydroxy-L-threonine  (cytosol)
   Genes: 1053249.3.3506.peg
   MetaNetX MNXR32039

4. 4-Hydroxy-L-threonine synthase, EC 4.2.3.1
   Water + O-Phospho-4-hydroxy-L-threonine → 4-Hydroxy-L-threonine + hydrogenphosphate  (cytosol)
   Genes: WP_000276431.1 or IKQ_RS10810
   MetaNetX MNXR239

5. Pyridoxine biosynthesis glutamine amidotransferase, EC 2.4.2.-
   Glyceraldehyde 3-phosphate + L-glutamine + D-ribulose 5-phosphate(2-) → L-glutamate + 3 Water + proton + hydrogenphosphate + Pyridoxal 5-phosphate  (cytosol)
   Genes: IKQ_RS30590 or IKQ_RS30585
   MetaNetX MNXR79873

6. Pyridoxamine Kinase, EC 2.7.1.35
   ATP + Pyridoxamine → ADP + proton + Pyridoxamine 5-phosphate  (cytosol)
   Genes: IKQ_RS10815 or WP_000612652.1
   Rhea 25107; KEGG R02493; MetaNetX MNXR103357

7. Pyridoxamine 5-Phosphate Oxidase, EC 1.4.3.5
   Water + O2 + Pyridoxamine 5-phosphate → Hydrogen peroxide + Ammonium + Pyridoxal 5-phosphate  (cytosol)
   Genes: IKQ_RS24625
   MetaNetX MNXR84084

8. Pyridoxal Kinase, EC 2.7.1.35
   ATP + Pyridoxal → ADP + proton + Pyridoxal 5-phosphate  (cytosol)
   Genes: 1053249.3.6158_12.peg
   Rhea 10227; KEGG R00174; MetaNetX MNXR103361

9. Pyridoxine Kinase, EC 2.7.1.35
   ATP + Pyridoxine → ADP + proton + Pyridoxine 5-phosphate  (cytosol)
   Genes: WP_000612652.1 or IKQ_RS10815
   Rhea 25111; KEGG R01909; MetaNetX MNXR103362

10. pyridoxine 5-phosphate oxidase (anaerboic, EC 1.4.3.5
   Nicotinamide adenine dinucleotide + Pyridoxine 5-phosphate → proton + Nicotinamide adenine dinucleotide - reduced + Pyridoxal 5-phosphate  (cytosol)